Nitrogen metabolism in an organism or community that the file does not name
Subsystem of SRR9206104.asm1 (Gibbons-Lab/2021_microbiome_course_data), a genome-scale metabolic model of an organism or community that the file does not name. It holds 13 reactions and 9 genes.
The model file names no subsystems; reactions are grouped by the subsystem or pathway that their identifiers have in BiGG, VMH, KEGG or MetaCyc, so a group may be only a fragment of its pathway.

1. Agmatine deaminase (AGMDA), EC 3.5.3.12
   Agmatine + H2O => N-Carbamoylputrescine + Ammonium  (cytosol)
   Genes: k141_1085_540

2. N-carbamoylputrescine amidohydrolase (CBPAH)
   N-Carbamoylputrescine + 2 H2O + H+ => Bicarbonate + Ammonium + Putrescine  (cytosol)
   Genes: k141_1085_539

3. Allantoinase (ALLTN), EC 3.5.2.5
   Allantoin + H2O => Allantoate + H+  (cytosol)
   Genes: k141_850_215

4. Glutamate dehydrogenase (NAD) (GDH1), EC 1.4.1.2, 1.4.1.3, 1.4.1.4
   L-Glutamate + H2O + NAD+ <=> 2-Oxoglutarate + 2 H+ + NADH + Ammonia  (cytosol)
   Genes: k141_1084_132

5. Glycine cleavage system, cytosol (GLYCL_2), EC 1.4.4.2, 1.8.1.4, 2.1.2.10
   CO2 + 5,10-Methylenetetrahydrofolate + NADH + Ammonium => Glycine + NAD+ + 5,6,7,8-Tetrahydrofolate  (cytosol)
   Genes: k141_824_103

6. NADH:flavorubredoxin oxidoreductase (NHFRBO), EC 1.7.1.14
   H+ + NADH + 2 Nitric oxide => H2O + Nitrous oxide + NAD+  (cytosol)
   Genes: k141_579_31

7. Nitrous oxide reductase (nadh) (N2OR), EC 1.7.99.6
   H+ + Nitrous oxide + NADH => H2O + Nitrogen + NAD+  (cytosol)
   Genes: k141_1085_314

8. Nitrite Reductase (NADPH) (NTRIR2y), EC 1.7.1.4
   5 H+ + 3 NADPH + Nitrite => 2 H2O + 3 NADP+ + Ammonium  (cytosol)
   Genes: k141_603_92

9. Nitrite Reductase (Ubiquinole-8, periplasm) (NTRIR3pp)
   2 H+ [periplasm] + Nitrite [periplasm] + 3 Ubiquinol-8 [cytosol] => 2 H2O [periplasm] + Ammonium [periplasm] + 3 Ubiquinone-8 [cytosol]
   Genes: k141_852_383

10. Nitrite Reductase (Menaquinole-8, periplasm) (NTRIR4pp)
   2 H+ [periplasm] + 3 Menaquinol 8 [cytosol] + Nitrite [periplasm] => 2 H2O [periplasm] + 3 Menaquinone 8 [cytosol] + Ammonium [periplasm]
   Genes: k141_852_383

11. Nitrite reductase (NADH) (NTRIRx)
   4 H+ + 3 NADH + Nitrite => H2O + 3 NAD+ + Ammonium hydroxide  (cytosol)
   Genes: k141_603_92

12. Nitrite reductase (NADPH) (NTRIRy), EC 1.7.1.4
   4 H+ + 3 NADPH + Nitrite => H2O + 3 NADP+ + Ammonium hydroxide  (cytosol)
   Genes: k141_603_92

13. Ureidoglycolate hydrolase (UGLYCH), EC 3.5.1.116, 3.5.3.19
   H2O + 2 H+ + (-)-Ureidoglycolate => CO2 + Glyoxylate + 2 Ammonium  (cytosol)

Genes: k141_1085_540, k141_850_215, k141_1085_539, k141_1084_132, k141_824_103, k141_1085_314, k141_579_31, k141_603_92, k141_852_383